JX_bin_39_pep (JianfengLiu1/Biohydrogen_GEMs_iMeta): genome-scale metabolic model of an organism or community that the file does not name
File JX_bin_39_pep.xml in the GitHub repository JianfengLiu1/Biohydrogen_GEMs_iMeta.

The model has 1096 reactions, 816 metabolites and 247 genes. Metabolites by compartment: cytosol 583, extracellular space 143, periplasm 90.
The model file names no subsystems; reactions are grouped by the subsystem or pathway that their identifiers have in BiGG, VMH, KEGG or MetaCyc, so a group may be only a fragment of its pathway.

Subsystems (reactions, genes):
- Exchange and demand reactions: 146, 0
- Cofactor and Prosthetic Group Biosynthesis: 91, 39
- Transport: 74, 28
- Nucleotide Salvage Pathway: 64, 21
- Transport, Inner Membrane: 49, 12
- Glycerophospholipid metabolism: 46, 6
- Cell Envelope Biosynthesis: 35, 15
- Alternate Carbon Metabolism: 32, 13
- Transport, Outer Membrane Porin: 30, 0
- Transport, extracellular: 27, 4
- Arginine and proline metabolism: 24, 15
- Purine and Pyrimidine Biosynthesis: 23, 14
- Tyrosine, Tryptophan, and Phenylalanine Metabolism: 20, 11
- Glycolysis / Gluconeogenesis: 19, 15
- Inorganic Ion Transport and Metabolism: 16, 8
- Valine, leucine, and isoleucine metabolism: 15, 7
- Reactions with no subsystem: 15, 4
- Membrane Lipid Metabolism: 14, 3
- Threonine and Lysine Metabolism: 13, 11
- PHAs Metabolism: 11, 0
- Murein Biosynthesis: 11, 5
- Methionine Metabolism: 11, 6
- Cysteine Metabolism: 11, 6
- Pentose phosphate pathway: 11, 6
- Amino Acid Metabolism: 10, 5
- Nucleotide Metabolism: 10, 5
- Cofactor and Prosthetic Group Metabolism: 10, 5
- ATP-driven transport: 10, 3
- Histidine metabolism: 10, 9
- Alternate Carbon and Nitrogen source, Amines and Polyamines Metabolism: 10, 1
- Glycine and Serine Metabolism: 8, 6
- Pyruvate metabolism: 8, 6
- Murein Recycling: 8, 0
- Amino acids and related molecules: 8, 6
- Oxidative Phosphorylation: 8, 3
- Transport, Outer Membrane: 6, 0
- Lysine biosynthesis: 6, 2
- Purine metabolism: 6, 2
- Aromatic Compound degradation: 6, 0
- Phenylalanine, tyrosine and tryptophan biosynthesis: 5, 1
- Sulfur metabolism: 5, 1
- Folate Metabolism: 5, 7
- Central Metabolism: 5, 1
- Anaplerotic Reactions: 5, 4
- Vitamins and Cofactor Biosynthesis: 4, 1
- Fructose and mannose metabolism: 4, 1
- Butanoate metabolism: 4, 1
- Lipids: 4, 3
- Nucleotides: 4, 0
- Transport of unknown mechanism: 4, 0
- Stickland Reaction: 4, 0
- Heavy Metal Tolerance: 4, 1
- Pyrimidine metabolism: 4, 2
- Fatty acid activation: 4, 1
- Fatty acid synthesis: 4, 5
- Citric Acid Cycle: 4, 2
- Amino acid metabolism: Valine, Leucine and Isoleucine biosynthesis: 3, 2
- Alanine and Aspartate Metabolism: 3, 3
- Galactose metabolism: 3, 2
- Folate biosynthesis: 3, 1
- Starch and sucrose metabolism: 3, 2
- Thiamine metabolism: 3, 0
- Transport, ABC system: 2, 1
- Fatty Acid Degradation: 2, 1
- Propanoate metabolism: 2, 1
- Selenoamino acid metabolism: 2, 0
- Iron uptake and metabolism: 2, 0
- Fatty Acid Metabolism: 2, 0
- Glyoxylate and dicarboxylate metabolism: 2, 2
- Channel-type facilitator: 2, 2
- Lipid Metabolism: 2, 1
- Nicotinate and nicotinamide metabolism: 2, 0
- NAD Metabolism: 2, 1
- Biomass and maintenance functions: 2, 1
- Valine, leucine and isoleucine degradation: 2, 0
- Inorganic polyphosphates metabolism: 2, 0
- Purine metabolism (De novo): 2, 1
- Aminosugar metabolism: 2, 1
- Cell Wall/Membrane/Envelope Metabolism: 2, 2
- Glutamate metabolism: 2, 1
- Nitrogen metabolism: 2, 0
- Pantothenate and CoA biosynthesis: 1, 0
- Aminosugars metabolism: 1, 1
- Riboflavin metabolism: 1, 0
- Alternate Carbon, Butanediol Metabolism: 1, 1
- Pyruvate Met: 1, 0
- Cellulose Metabolism: 1, 0
- Sulfite metabolism: 1, 0
- Pyrimidine Biosynthesis: 1, 0
- Pyrimidine metabolism (De novo): 1, 0
- Alternate Carbon and Nitrogen source, D Amino acids Metabolism: 1, 0
- Glycine, serine and threonine metabolism: 1, 2
- One carbon pool by folate: 1, 3
- Lysine degradation: 1, 0
- Putative Transporters: 1, 0
- Glutathione metabolism: 1, 0
- ICIT transport: 1, 0
- Fatty acid elongation: 1, 3
- Oxidoreduction of electron transfer metabolites: 1, 3
- Tryptophan metabolism: 1, 0
- TCA cycle: 1, 1
- Calvin cycle/Pentose phosphate pathway: 1, 0
- CoA Biosynthesis: 1, 1
- Nucleotides and nucleic acids: 1, 1
- Translation: 1, 0
- Alanine, aspartate and glutamate metabolism: 1, 1
- FUM transport: 1, 0
- PEP-dependent transporter: 1, 0
- Amino sugar and nucleotide sugar metabolism: 1, 0
- Secondary transporters: 1, 1
- Glycerolipid metabolism: 1, 0
- Nucleotide interconversion: 1, 0
- Amino acid metabolism: Cysteine and Methionine metabolism: 1, 0
- Valine, leucine and isoleucine biosynthesis: 1, 0
- Cofactor and Prosthetic Group Biosynthesis, Thiamine Metabolism: 1, 0
- Intracellular demand: 1, 0

Biomass reaction Biomass reaction: 0.000223 10-Formyltetrahydrofolate + 0.513689 L-Alanine + 0.000223 S-Adenosyl-L-methionine + 0.295792 L-Arginine + 0.241055 L-Asparagine + 0.241055 L-Aspartate + 54.1248 ATP + 0.005205 Calcium + 0.005205 Chloride + 0.000576 Coenzyme A + 0.0001 Co2+ + 0.133508 CTP + 0.000709 Copper + 0.09158 L-Cysteine + 0.026166 DATP + 0.027017 DCTP + 0.027017 DGTP + 0.026166 DTTP + 0.000223 Flavin adenine dinucleotide oxidized + 0.006715 Fe2+ + 0.007808 Iron (Fe3+) + 0.26316 L-Glutamine + 0.26316 L-Glutamate + 0.612638 Glycine + 0.215096 GTP + 48.6015 H2O + 0.094738 L-Histidine + 0.290529 L-Isoleucine + 0.195193 Potassium + 0.450531 L-Leucine + 0.343161 L-Lysine + 0.153686 L-Methionine + 0.008675 Magnesium + 0.000223 5,10-Methylenetetrahydrofolate + 0.000691 Manganese + 0.0001 Menaquinol 8 + 0.001831 Nicotinamide adenine dinucleotide + 0.000447 Nicotinamide adenine dinucleotide phosphate + 0.185265 L-Phenylalanine + 0.221055 L-Proline + 0.000223 Pyridoxal 5'-phosphate + 0.000223 Riboflavin C17H20N4O6 + 0.215792 L-Serine + 0.004338 Sulfate + 0.000223 5,6,7,8-Tetrahydrofolate + 0.000223 Thiamine diphosphate + 0.253687 L-Threonine + 0.056843 L-Tryptophan + 0.137896 L-Tyrosine + 0.1 Undecaprenyl-diphospho-N-acetylmuramoyl-(N-acetylglucosamine)-L-ala-D-glu-meso-2,6-diaminopimeloyl-D-ala-D-ala + 0.144104 UTP + 0.423162 L-Valine + 0.000341 Zinc => 53.95 ADP + 53.95 H+ + 53.9457 Phosphate + 0.773903 Diphosphate